3PG-factor 420 biosynthesis in an organism or community that the file does not name
Subsystem of GCF_000154205.1_ASM15420v1_genomic (zimmmermann-kogadeeva-group/GEMsembler), a genome-scale metabolic model of an organism or community that the file does not name. It holds 3 reactions and 2 genes.

1. 4-hydroxyphenylpyruvate:5-amino-6-(D-ribitylamino)uracil 4-hydroxybenzyltransferase, EC 2.5.1.147, 2.5.1.77, 4.3.1.32
   H2O + 2 S-Adenosyl-L-methionine + p-hydroxyphenylpyruvate + 4--1-D-Ribitylamino-5-aminouracil => 2 H+ + NH3 + 2 L-Methionine + Oxalate + 2 5'-Deoxyadenosine + 7,8-didemethyl-8-hydroxy-5-deazariboflavin  (cytosol)
   Genes: NZ_DS362236.1_6900_5884 and NZ_DS362240.1_185445_186428

2. rxn42355_c0, EC 2.5.1.147, 2.5.1.77, 4.3.1.32
   S-Adenosyl-L-methionine + L-Tyrosine + 4--1-D-Ribitylamino-5-aminouracil => 2 H+ + L-Methionine + 5'-Deoxyadenosine + Iminoglycine + 1-({5-amino-5-[(4-hydroxyphenyl)methyl]-2,6-dioxo-1,2,5,6-tetrahydropyrimidin-4-yl}amino)-1-deoxy-D-ribitol  (cytosol)
   Genes: NZ_DS362236.1_6900_5884 and NZ_DS362240.1_185445_186428

3. rxn43368_c0, EC 2.5.1.147, 2.5.1.77, 4.3.1.32
   S-Adenosyl-L-methionine + 1-({5-amino-5-[(4-hydroxyphenyl)methyl]-2,6-dioxo-1,2,5,6-tetrahydropyrimidin-4-yl}amino)-1-deoxy-D-ribitol => NH3 + L-Methionine + 5'-Deoxyadenosine + 7,8-didemethyl-8-hydroxy-5-deazariboflavin  (cytosol)
   Genes: NZ_DS362236.1_6900_5884 and NZ_DS362240.1_185445_186428

Genes: NZ_DS362236.1_6900_5884, NZ_DS362240.1_185445_186428